# Phenylalanine metabolism - Sulfurospirillum diekertiae ACSTCE
KEGG pathway sult00360
Organism: Sulfurospirillum diekertiae ACSTCE (Prokaryotes > Bacteria > Campylobacterota > Sulfurospirillum)
The steps and any description are KEGG's general ones. This genome's genes are matched to them by orthology.
Only part of this genome's gene assignments is listed here.
Class: Metabolism > Amino acid metabolism

Reactions:
* Phenylpyruvate <=> L-Phenylalanine. L-Phenylalanine + 2-Oxoglutarate <=> Phenylpyruvate + L-Glutamate (R00694, EC 2.6.1.1, 2.6.1.9). Catalysed by aspartate aminotransferase: FA592_00620; histidinol-phosphate aminotransferase: FA592_08325.
